Flagellar assembly - Sphingobium sp. EP60837
KEGG pathway sphb02040
Organism: Sphingobium sp. EP60837 (Prokaryotes > Bacteria > Alphaproteobacteria > Sphingobium)
Derived from the reference map by orthology, which does not show that the pathway is active here.
Class: Cellular Processes > Cell motility

Genes
  EP837_02006: Flagellar hook-basal body complex protein FliE [K02408]
  EP837_02007: Flagellar M-ring protein [K02409]
  EP837_02008: Flagellar motor switch protein FliG [K02410]
  EP837_02009: hypothetical protein [K02411]
  fliI (EP837_02010): H(+)-transporting two-sector ATPase [K02412; EC 7.4.2.8]
  EP837_02012: hypothetical protein [K02414]
  EP837_02013: hypothetical protein [K02415]
  EP837_02014: Flagellar motor switch protein FliM [K02416]
  EP837_02015: Flagellar motor switch protein FliN [K02417]
  EP837_02016: hypothetical protein [K02418]
  EP837_02017: Flagellar biosynthetic protein FliP [K02419]
  EP837_02018: Flagellar biosynthetic protein FliQ [K02420]
  EP837_02019: Flagellar biosynthetic protein FliR [K02421]
  EP837_02000: Flagellar biosynthesis protein FlhA [K02400]
  EP837_02020: Flagellar biosynthetic protein FlhB [K02401]
  EP837_01996: hypothetical protein [K02386]
  EP837_01993: Flagellar basal body rod protein FlgB [K02387]
  EP837_01992: Flagellar basal-body rod protein [K02388]
  EP837_01991: Basal-body rod modification protein FlgD [K02389]
  EP837_01990: Flagellar hook protein FlgE [K02390]
  EP837_01989: Flagellar basal-body rod protein [K02391]
  EP837_01988: Flagellar basal-body rod protein FlgG [K02392]
  EP837_01987: Flagellar L-ring protein [K02393]
  EP837_01986: Flagellar P-ring protein [K02394]
  EP837_01985: Peptidoglycan hydrolase [K02395]
  EP837_01984: Flagellar hook-associated protein [K02396]
  EP837_01983: hypothetical protein [K02397]
  EP837_02004: Flagellin FljM [K02406]
  EP837_02022: Flagellar hook-associated protein [K02407]
  EP837_02023: hypothetical protein [K02422]
  EP837_01982: Motility protein [K02556]
  EP837_01994: Chemotaxis protein PomA [K02556]
  EP837_01981: Putative flagellar export/assembly protein LafU [K02557]
  EP837_01997: hypothetical protein [K02398]
  EP837_00390: RNA polymerase sigma factor RpoD [K03086]
  EP837_03075: RNA polymerase sigma-54 factor [K03092]
  EP837_02005: Nitrogen regulation protein NR(I) [K10943]
  EP837_02001: RNA polymerase sigma factor FliA [K02405]
